AGORA2 Dorea longicatena DSM 13814: Cholesterol metabolism
Organism: Dorea longicatena DSM 13814
3 reactions and 2 genes.

1. Dimethylallyltranstransferase, EC 2.5.1.1
   Dimethylallyl diphosphate + Isopentenyl diphosphate → Geranyl diphosphate + Diphosphate  (cytosol)
   Genes: 411462.6.peg.392

2. Geranyltranstransferase, EC 2.5.1.10
   Geranyl diphosphate + Isopentenyl diphosphate → Farnesyl diphosphate + Diphosphate  (cytosol)
   Genes: 411462.6.peg.392

3. Farnesyltranstransferase, EC 2.5.1.29
   Farnesyl diphosphate + Isopentenyl diphosphate → 2-trans,6-trans,10-trans-geranylgeranyl diphosphate(3-) + Diphosphate  (cytosol)
   Genes: 411462.6.peg.1477

Genes: 411462.6.peg.392, 411462.6.peg.1477